One subsystem of S25_minglc_871_04-11-2021 (andreas-wagner-uzh/community-assembly-2022), a genome-scale metabolic model of an organism or community that the file does not name: 6 reactions.
The model file names no subsystems; reactions are grouped by the subsystem or pathway that their identifiers have in BiGG, VMH, KEGG or MetaCyc, so a group may be only a fragment of its pathway.

1. meso-2,6-diaminoheptanedioate:NADP+ oxidoreductase (deaminating)
   H2O + NADP + 26dap-M <-> NADPH + NH3 + H+ + L-2-Amino-6-oxopimelate  (cytosol)

2. rxn03012
   L-2-Amino-6-oxopimelate <-> H2O + thdp  (cytosol)

3. Acetyl-CoA:L-2,3,4,5-tetrahydrodipicolinate N2-acetyltransferase
   H2O + Acetyl-CoA + thdp -> CoA + L-2-Acetamido-6-oxopimelate  (cytosol)

4. Acetyl-L,L-diaminopimelate aminotransferase
   L-Glutamate + L-2-Acetamido-6-oxopimelate -> 2-Oxoglutarate + N-acetyl-LL-2,6-diaminopimelate  (cytosol)

5. 2-Hydroxybutane-1,2,4-tricarboxylate 2-oxoglutarate-lyase
   H2O + Acetyl-CoA + 2-Oxoglutarate -> CoA + Homocitrate  (cytosol)

6. N6-(L-1,3-Dicarboxypropyl)-L-lysine:NAD+ oxidoreductase
   NADH + 2-Oxoglutarate + L-Lysine + H+ -> H2O + NAD + Saccharopine  (cytosol)

Subsystem: Lysine biosynthesis